Genome-scale model of Yarrowia lipolytica W29 (yhong075-sketch/iyali26_gem): Pantothenate and CoA biosynthesis
Organism: Yarrowia lipolytica
12 reactions and 10 genes.

- H2O + 3-methyl-2-oxobutanoate + 5,10-methylenetetrahydrofolate => 2-dehydropantoate + THF in the mitochondria. 3-methyl-2-oxobutanoate hydroxymethyltransferase (EC 2.1.2.11), encoded by YALI1_B24638g. Rhea 11824, 11825; KEGG R01226; MetaNetX MNXR188445.
- 2 H+_p+1 + 2-acetyllactic acid + NADPH => (R)-2,3-dihydroxy-3-methylbutanoate + NADP(+)_C21H28N7O17P3 in the mitochondria. acetohydroxy acid isomeroreductase (EC 1.1.1.86), encoded by YALI1_D03952g.
- ATP + 3'-dephospho-CoA + 2 H+_p+1 => CoA + ADP in the mitochondria. dephospho-CoA kinase (EC 2.7.1.24), encoded by YALI1_F13202g. Rhea 18245, 18246; KEGG R00130; MetaNetX MNXR190944.
- ATP + pantetheine => ADP + pantetheine 4'-phosphate in the cytoplasm. ATP:pantothenate 4'-phosphotransferase (EC 2.7.1.33), encoded by YALI1_D33780g. Rhea 16373, 16374; KEGG R03018; MetaNetX MNXR103050.
- ATP + pantetheine 4'-phosphate => 2 H+_p+1 + diphosphate + 3'-dephospho-CoA in the cytoplasm. pantetheine-phosphate adenylyltransferase (EC 2.7.7.3), encoded by YALI1_D24649g. Rhea 19801, 19802; KEGG R03035; MetaNetX MNXR190696.
- H+_p+1 + NADPH + 2-dehydropantoate => NADP(+)_C21H28N7O17P3 + (R)-pantoate in the cytoplasm. 2-dehydropantoate 2-reductase (EC 1.1.1.169), encoded by YALI1_F27761g. Rhea 16233, 16234; KEGG R02472; MetaNetX MNXR97779.
- (R)-pantoate + ATP + beta-alanine => AMP + diphosphate + (R)-pantothenate in the cytoplasm. pantothenate synthase (EC 6.3.2.1), encoded by YALI1_B08123g. Rhea 10912, 10913; KEGG R02473; MetaNetX MNXR102345.
- ATP + (R)-pantothenate => ADP + (R)-4'-phosphopantothenic acid in the cytoplasm. pantothenate kinase (EC 2.7.1.33), encoded by YALI1_D33780g. Rhea 16373, 16374; KEGG R03018; MetaNetX MNXR103050.
- CTP + L-cysteine + (R)-4'-phosphopantothenic acid => 3 H+_p+1 + CMP + diphosphate + N-[(R)-4-phosphonopantothenoyl]-L-cysteine in the cytoplasm. phosphopantothenate-cysteine ligase (EC 6.3.2.5), encoded by YALI1_C09380g. MetaNetX MNXR136371.
- 3 H+_p+1 + N-[(R)-4-phosphonopantothenoyl]-L-cysteine => CO2 + pantetheine 4'-phosphate in the cytoplasm. phosphopantothenoylcysteine decarboxylase (EC 4.1.1.36), encoded by COBRAProtein572 and YALI1_C08173g. Rhea 16793, 16794; KEGG R03269; MetaNetX MNXR103098.
- ATP + 3'-dephospho-CoA + 2 H+_p+1 => CoA + ADP in the cytoplasm. dephospho-CoA kinase (EC 2.7.1.24), encoded by YALI1_F13202g. Rhea 18245, 18246; KEGG R00130; MetaNetX MNXR190944.
- ATP + N-pantothenoylcysteine => H+_p+1 + ADP + N-[(R)-4-phosphonopantothenoyl]-L-cysteine in the cytoplasm. ATP:pantothenate 4'-phosphotransferase (EC 2.7.1.33), encoded by YALI1_D33780g. Rhea 16373, 16374; KEGG R03018; MetaNetX MNXR103050.

Genes: YALI1_F27761g, YALI1_B24638g, YALI1_D03952g, YALI1_F13202g, YALI1_D24649g, YALI1_D33780g, YALI1_B08123g, YALI1_C09380g, COBRAProtein572, YALI1_C08173g